Flagellar assembly - Vibrio vulnificus MO6-24/O
KEGG pathway vvm02040
Organism: Vibrio vulnificus MO6-24/O (Prokaryotes > Bacteria > other Gammaproteobacteria > Vibrio)
The steps and any description are KEGG's general ones. This genome's genes are matched to them by orthology.
Only part of this genome's gene assignments is listed here.
Class: Cellular Processes > Cell motility

## Genes
* VVMO6_02269: flagellar basal-body P-ring formation protein FlgA [K02386]
* VVMO6_02266: flagellar basal-body rod protein FlgB [K02387]
* VVMO6_02265: flagellar basal-body rod protein FlgC [K02388]
* VVMO6_02264: flagellar basal-body rod modification protein FlgD [K02389]
* VVMO6_02263: flagellar hook protein FlgE [K02390]
* VVMO6_02262: flagellar basal-body rod protein FlgF [K02391]
* VVMO6_02261: flagellar basal-body rod protein FlgG [K02392]
* VVMO6_02260: flagellar L-ring protein FlgH [K02393]
* VVMO6_02259: flagellar P-ring protein FlgI [K02394]
* VVMO6_02258: flagellar protein FlgJ (peptidoglycan hydrolase) [K02395]
* VVMO6_02257: flagellar hook-associated protein FlgK [K02396]
* VVMO6_02256: flagellar hook-associated protein FlgL [K02397]
* VVMO6_02270: negative regulator of flagellin synthesis FlgM [K02398]
* VVMO6_02271: flagellar biosynthesis protein FlgN [K02399]
* VVMO6_00832: flagellar biosynthesis protein FlhA [K02400]
* VVMO6_00831: flagellar biosynthesis protein FlhB [K02401]
* VVMO6_00835: RNA polymerase sigma factor for flagellar operon [K02405]
* VVMO6_00807: flagellin protein FlaF [K02406]
* VVMO6_00808: flagellin protein FlaD [K02406]
* VVMO6_00809: flagellin protein FlaA [K02406]
* VVMO6_02251: flagellin protein FlaE [K02406]
* VVMO6_02252: flagellin protein FlaD [K02406]
* VVMO6_02255: flagellin protein FlaC [K02406]
* VVMO6_00811: flagellar hook-associated protein FliD [K02407]
* VVMO6_00817: flagellar hook-basal body complex protein FliE [K02408]
* VVMO6_00818: flagellar M-ring protein FliF [K02409]
* VVMO6_00819: flagellar motor switch protein FliG [K02410]
* VVMO6_00820: flagellar assembly protein FliH [K02411]
* VVMO6_00821: flagellum-specific ATP synthase FliI [K02412; EC 7.4.2.8]
* VVMO6_00822: flagellar protein FliJ [K02413]
* VVMO6_00823: flagellar hook-length control protein FliK [K02414]
* VVMO6_00135: flagellar biosynthesis protein FliL [K02415]
* VVMO6_00824: flagellar biosynthesis protein FliL [K02415]
* VVMO6_00825: flagellar motor switch protein FliM [K02416]
* VVMO6_00826: flagellar motor switch protein FliN [K02417]
* VVMO6_00827: flagellar biosynthesis protein FliO [K02418]
* VVMO6_00828: flagellar biosynthesis protein FliP [K02419]
* VVMO6_00829: flagellar biosynthesis protein FliQ [K02420]
* VVMO6_00830: flagellar biosynthesis protein FliR [K02421]
* VVMO6_00813: flagellar biosynthesis protein FliS [K02422]
* VVMO6_02350: flagellar motor rotation protein MotA [K02556]
* VVMO6_02349: flagellar motor rotation protein MotB [K02557]
* VVMO6_02272: flagellar protein FlgP [K09860]
* VVMO6_00814: flagellar regulatory protein FleQ [K10941]
* VVMO6_00816: flagellar regulatory protein FleQ [K10943]
* VVMO6_00247: sodium-type polar flagellar protein motX [K21217]
* VVMO6_02035: sodium-type flagellar protein motY precursor [K21218]
* VVMO6_02274: flagellar protein FlgT [K24343]
* VVMO6_02273: flagellar protein FlgO [K24344]
